Folate metabolism in Ruminococcaceae nov ERR1022317
Subsystem of AGORA2 Ruminococcaceae nov ERR1022317, a genome-scale metabolic model of Ruminococcaceae nov ERR1022317, version 2.01. It holds 17 reactions and 9 genes.

1. 4-amino-4-deoxychorismate synthase (ADCS), EC 2.6.1.85
   chorismate + L-glutamine → 4-amino-4-deoxychorismate + L-glutamate  (cytosol)
   Genes: ERR1022317.contigs.RAST.CDS.1463

2. dihydrofolate synthase (DHFS), EC 6.3.2.12
   ATP + Dihydropteroate + L-glutamate → ADP + 7,8-Dihydrofolate + proton + hydrogenphosphate  (cytosol)
   Genes: ERR1022317.contigs.RAST.CDS.539 and ERR1022317.contigs.RAST.CDS.539

3. Folylpolyglutamate Synthetase (10Fthf) (FPGS7), EC 6.3.2.17
   10-Formyltetrahydrofolate + ATP + 4 L-glutamate → 10-formyltetrahydrofolate-[Glu](5) + ADP + 3 Water + proton + hydrogenphosphate  (cytosol)
   Genes: ERR1022317.contigs.RAST.CDS.539 and ERR1022317.contigs.RAST.CDS.539

4. TetrahydrofolateL-glutamate gamma-ligase (ADP-forming) (FPGS_tm), EC 6.3.2.17
   ATP + L-glutamate + 5,6,7,8-Tetrahydrofolate → ADP + proton + hydrogenphosphate + Tetrahydrofolyl-[Glu](2)  (cytosol)
   Genes: ERR1022317.contigs.RAST.CDS.539 and ERR1022317.contigs.RAST.CDS.539

5. dihydropteroate synthase (DHPS), EC 2.5.1.15
   2-Amino-4-hydroxy-6-hydroxymethyl-7,8-dihydropteridine + 4-Aminobenzoate → Dihydropteroate + Water  (cytosol)
   Genes: ERR1022317.contigs.RAST.CDS.330

6. tetrahydrofolate NADP oxidoreductase, reversed (FOLRrev), EC 1.5.1.3
   Folate + proton + 2 Nicotinamide adenine dinucleotide phosphate - reduced → 2 Nicotinamide adenine dinucleotide phosphate + 5,6,7,8-Tetrahydrofolate  (cytosol)

7. Formate-Tetrahydrofolate Ligase (FTHFL), EC 6.3.2.17
   ATP + Formate + 5,6,7,8-Tetrahydrofolate → 10-Formyltetrahydrofolate + ADP + hydrogenphosphate  (cytosol)
   Genes: ERR1022317.contigs.RAST.CDS.1390

8. Methenyltetrahydrofolate Cyclohydrolase (MTHFC), EC 3.5.4.9
   Water + 5,10-Methenyltetrahydrofolate ⇌ 10-Formyltetrahydrofolate + proton  (cytosol)
   Genes: ERR1022317.contigs.RAST.CDS.1390 or (ERR1022317.contigs.RAST.CDS.1987 and ERR1022317.contigs.RAST.CDS.1987)

9. 5-Formethyltetrahydrofolate Cyclo-Ligase (FTHFCL), EC 6.3.3.2
   5-formyltetrahydrofolate(2-) + ATP → ADP + 5,10-Methenyltetrahydrofolate + hydrogenphosphate  (cytosol)
   Genes: ERR1022317.contigs.RAST.CDS.1364

10. Methylenetetrahydrofolate Dehydrogenase (NADP) (MTHFD), EC 1.5.1.5
   5,10-Methylenetetrahydrofolate + Nicotinamide adenine dinucleotide phosphate ⇌ 5,10-Methenyltetrahydrofolate + Nicotinamide adenine dinucleotide phosphate - reduced  (cytosol)
   Genes: ERR1022317.contigs.RAST.CDS.1987 and ERR1022317.contigs.RAST.CDS.1987

11. 2-amino-4-hydroxy-6-hydroxymethyldihydropteridine diphosphokinase (HPPK), EC 2.7.6.3
   2-Amino-4-hydroxy-6-hydroxymethyl-7,8-dihydropteridine + ATP → 2-Amino-4-hydroxy-6-hydroxymethyl-7,8-dihydropteridine diphosphate + AMP + proton  (cytosol)
   Genes: ERR1022317.contigs.RAST.CDS.332

12. dihydropteroate synthase (FOLD3), EC 2.5.1.15
   2-Amino-4-hydroxy-6-hydroxymethyl-7,8-dihydropteridine diphosphate + 4-Aminobenzoate → Dihydropteroate + Diphosphate  (cytosol)
   Genes: ERR1022317.contigs.RAST.CDS.330

13. methylenetetrahydrofolate reductase NADPH2 (METFR), EC 1.5.1.20
   5-Methyltetrahydrofolate + Nicotinamide adenine dinucleotide phosphate ⇌ 2 proton + 5,10-Methylenetetrahydrofolate + Nicotinamide adenine dinucleotide phosphate - reduced  (cytosol)
   Genes: ERR1022317.contigs.RAST.CDS.2132

14. GTP 7, 8-8, 9-Dihydrolase (r0120), EC 3.5.4.16
   GTP + Water → Formamidopyrimidine nucleoside triphosphate  (cytosol)
   Genes: ERR1022317.contigs.RAST.CDS.329

15. Formamidopyrimidine Nucleoside Triphosphate 7, 8-8, 9-Dihydrolase (r0775), EC 3.5.4.16
   Formamidopyrimidine nucleoside triphosphate + Water → 2,5-Diaminopyrimidine nucleoside triphosphate + Formate + proton  (cytosol)
   Genes: ERR1022317.contigs.RAST.CDS.329

16. GTP 7, 8-8, 9-Dihydrolase (r0777), EC 3.5.4.16
   2,5-Diaminopyrimidine nucleoside triphosphate → 2,5-Diamino-6-(5-triphosphoryl-3,4-trihydroxy-2-oxopentyl)- amino-4-oxopyrimidine  (cytosol)
   Genes: ERR1022317.contigs.RAST.CDS.329

17. 2-Amino-4-Hydroxy-6- (Erythro-1, 2, 3-Trihydroxypropyl) Dihydropteridine Triphosphate 7, 8-8, 9-Dihydrolase (r0708), EC 3.5.4.16
   7,8-dihydroneopterin 3-triphosphate(4-) + Water → 2,5-Diamino-6-(5-triphosphoryl-3,4-trihydroxy-2-oxopentyl)- amino-4-oxopyrimidine  (cytosol)
   Genes: ERR1022317.contigs.RAST.CDS.329

Genes: ERR1022317.contigs.RAST.CDS.1463, ERR1022317.contigs.RAST.CDS.539, ERR1022317.contigs.RAST.CDS.330, ERR1022317.contigs.RAST.CDS.1364, ERR1022317.contigs.RAST.CDS.1390, ERR1022317.contigs.RAST.CDS.332, ERR1022317.contigs.RAST.CDS.2132, ERR1022317.contigs.RAST.CDS.1987, ERR1022317.contigs.RAST.CDS.329